AGORA2 Salmonella enterica subsp enterica serovar Newport str CVM 19567: genome-scale metabolic model of Salmonella enterica subsp enterica serovar Newport str CVM 19567 (version 2.01)
AGORA2 reconstructs the metabolism of human-associated microbes: drafts from KBase/ModelSEED refined with the DEMETER pipeline (Heinken et al. 2023, PMID 36658342).

The model has 2362 reactions, 2135 metabolites and 1440 genes. Metabolites by compartment: cytosol 1715, extracellular space 210, periplasm 210.

Subsystems (reactions, genes):
- Transport, periplasmatic: 439, 0
- Exchange/demand reaction: 228, 110
- Glycerophospholipid metabolism: 203, 68
- Fatty acid synthesis: 131, 11
- Nucleotide interconversion: 84, 69
- Xenobiotics metabolism: 48, 41
- Arginine and proline metabolism: 46, 71
- Glycolysis/gluconeogenesis: 38, 63
- Cell wall biosynthesis: 38, 40
- Vitamin B12 metabolism: 36, 30
- Valine, leucine, and isoleucine metabolism: 34, 40
- Reactions with no subsystem: 34, 23
- Pyruvate metabolism: 33, 66
- Pentose phosphate pathway: 32, 52
- Fructose and mannose metabolism: 30, 60
- Lipopolysaccharide biosynthesis: 30, 30
- Methionine and cysteine metabolism: 29, 39
- Pentose and glucuronate interconversions: 28, 53
- Folate metabolism: 28, 31
- Starch and sucrose metabolism: 24, 27
- Tyrosine metabolism: 23, 33
- Ubiquinone and other terpenoid-quinone biosynthesis: 23, 19
- Citric acid cycle: 23, 39
- Flavonoid, isoflavonoid, and polyphenol metabolism: 23, 22
- Pyrimidine synthesis: 23, 22
- Lysine metabolism: 21, 25
- Glycine, serine, alanine, and threonine metabolism: 21, 38
- Fatty acid oxidation: 21, 20
- Aminosugar metabolism: 20, 34
- Phenylalanine metabolism: 20, 31
- Biotin metabolism: 19, 13
- NAD metabolism: 19, 30
- Histidine metabolism: 19, 25
- Terpenoid backbone biosynthesis: 19, 18
- Peptide metabolism: 18, 9
- Purine catabolism: 17, 21
- Miscellaneous: 17, 30
- Propanoate metabolism: 16, 38
- Pyrimidine catabolism: 16, 20
- Tryptophan metabolism: 16, 27
- Vitamin B6 metabolism: 15, 20
- Vitamin B2 metabolism: 15, 18
- Thiamine metabolism: 14, 20
- CoA synthesis: 13, 12
- Glyoxylate and dicarboxylate metabolism: 13, 35
- Glutathione metabolism: 13, 24
- Purine synthesis: 13, 14
- Drug metabolism: 12, 3
- Glutamate metabolism: 12, 17
- Sulfur metabolism: 12, 20
- Alanine and aspartate metabolism: 12, 19
- Inositol phosphate metabolism: 12, 13
- Butanoate metabolism: 11, 11
- Galactose metabolism: 10, 15
- Beta-alanine metabolism: 9, 17
- Ascorbate and aldarate metabolism: 9, 15
- Aminobenzoate degradation: 9, 11
- Heme synthesis: 9, 10
- Urea cycle: 8, 21
- Sphingolipid metabolism: 8, 7
- Others: 7, 10
- Plant polysaccharide degradation: 6, 4
- N-glycan degradation: 6, 6
- Nucleotide sugar metabolism: 6, 15
- Unassigned: 6, 20
- Methane metabolism: 5, 5
- Cholesterol metabolism: 5, 6
- O-glycan degradation: 5, 4
- Nucleotide salvage pathway: 4, 6
- Phenylpropanoid biosynthesis: 4, 2
- Steroid metabolism: 4, 6
- Tetrahydrobiopterin metabolism: 4, 3
- Squalene and cholesterol synthesis: 4, 7
- Geraniol degradation: 4, 9
- Nitrogen metabolism: 4, 4
- Vitamin A metabolism: 4, 10
- Zeatin biosynthesis: 3, 3
- Fluorobenzoate degradation: 3, 1
- Primary amine metabolism: 3, 3
- Bile acid metabolism: 3, 2
- Fatty acid biosynthesis: 3, 2
- Taurine and hypotaurine metabolism: 3, 8
- Selenoamino acid metabolism: 3, 5
- ROS detoxification: 3, 8
- Chlorocyclohexane and chlorobenzene degradation: 2, 1
- Toluene degradation: 2, 3
- Atrazine degradation: 2, 2
- Benzoate degradation: 2, 2
- Oxidative phosphorylation: 2, 4
- Biosynthesis of siderophore group nonribosomal peptides: 2, 3
- Nicotine degradation: 2, 2
- tRNA Charging: 2, 3
- Xylene degradation: 2, 1
- Histone phosphorylation: 2, 5
- Limonene and pinene degradation: 2, 3
- Naphthalene degradation: 2, 2
- CoA catabolism: 2, 3
- Carbon fixation pathways in prokaryotes: 1, 4
- alpha-Linolenic acid metabolism: 1, 1
- Glycine, serine and threonine metabolism: 1, 1
- Phosphonate and phosphinate metabolism: 1, 1
- Transport, extracellular: 1, 0
- C5-branched dibasic acid metabolism: 1, 2
- Inorganic ion metabolism: 1, 1
- Arachidonic acid metabolism: 1, 2
- Alkaloid synthesis: 1, 1
- D-Arginine and D-ornithine metabolism: 1, 2
- Oxalate metabolism: 1, 2
- Cyanoamino acid metabolism: 1, 3
- Aminophosphonate metabolism: 1, 2
- Lipoate metabolism: 1, 2
- Phosphatidylinositol phosphate metabolism: 1, 1
- Carbon fixation in photosynthetic organisms: 1, 1
- Isoquinoline alkaloid biosynthesis: 1, 1
- Bile acid synthesis: 1, 6